AGORA2 Lactobacillus iners LEAF 2053A b: Citric acid cycle
Organism: Lactobacillus iners LEAF 2053A b
4 reactions and 2 genes.
Reactions are grouped by the subsystem they have in other AGORA2 strains.

1. ITP oxaloacetate carboxy lyase adding ITP phosphoenolpyruvate forming
   ITP(3-) + Oxaloacetate <-> Carbon dioxide + IDP(3-) + Phosphoenolpyruvate  (cytoplasm)
   Genes: HMPREF9216_RS01375

2. fumarate reductase, EC 1.3.99.1
   2-Demethylmenaquinol 8 + Fumarate -> 2-Demethylmenaquinone 8 + Succinate  (cytoplasm)
   Genes: unknown gene and HMPREF9216_RS04245 and unknown genes

3. succinate dehydrogenase, EC 1.3.5.2
   Flavin adenine dinucleotide oxidized + Succinate <-> Flavin adenine dinucleotide reduced + Fumarate  (cytoplasm)
   Genes: HMPREF9216_RS04245

4. fumarate reductase, EC 1.3.99.1
   Fumarate + Ubiquinol-8 -> Ubiquinone-8 + Succinate  (cytoplasm)